One subsystem of SRR9220540.asm1 (Gibbons-Lab/2021_microbiome_course_data), a genome-scale metabolic model of an organism or community that the file does not name: 3 reactions and 3 genes.
The model file names no subsystems; reactions are grouped by the subsystem or pathway that their identifiers have in BiGG, VMH, KEGG or MetaCyc, so a group may be only a fragment of its pathway.

reaction | equation | compartment | EC | gene rule | PMID
Phenethylamine oxidase | H2O + O2 + Phenethylamine => Hydrogen peroxide + Ammonium + Phenylacetaldehyde | cytosol | 1.4.3.21, 1.4.3.22, 1.4.3.4, 1.4.3.6 | - | -
D Amino acid dehydrogenase  phe D | Flavin adenine dinucleotide oxidized + H2O + D-phenylalanine + 2 H+ => Flavin adenine dinucleotide reduced + Ammonium + Phenylpyruvate | cytosol | - | k141_104_22 | -
Phenylpyruvate:oxygen oxidoreductase (hydroxylating,decarboxylating) | O2 + Phenylpyruvate => 2-Hydroxyphenylacetate + CO2 | cytosol | 1.13.11.27 | k141_444_81 or k141_71_8 | -

Subsystem: Phenylalanine metabolism